Ubiquinone and other terpenoid-quinone biosynthesis in an organism or community that the file does not name
Subsystem of Clostridium_15 (cgj-tang/MAMBO_MCMC_run), a genome-scale metabolic model of an organism or community that the file does not name. It holds 10 reactions.
The model file names no subsystems; reactions are grouped by the subsystem or pathway that their identifiers have in BiGG, VMH, KEGG or MetaCyc, so a group may be only a fragment of its pathway.

1. rxn03397_c0, EC 2.1.1.201
   S-Adenosyl-L-methionine + 2-Octaprenyl-6-methoxy-1,4-benzoquinone → S-Adenosyl-homocysteine + H+ + 2-Octaprenyl-3-methyl-6-methoxy-1,4-benzoquinone  (cytosol_0)
   Genes: unknown gene

2. 2-Octaprenyl-3-methyl-6-methoxy-1,4-benzoquinone ,NADPH2:oxygen (rxn04139_c0), EC 1.14.13.-
   NADPH + O2 + 2-Octaprenyl-3-methyl-6-methoxy-1,4-benzoquinone → H2O + NADP + 2-Octaprenyl-3-methyl-5-hydroxy-6-methoxy-1,4-benzoquinone  (cytosol_0)
   Genes: unknown gene

3. 3-demethylubiquinone-9 3-o-methyltransferase (rxn11946_c0), EC 2.1.1.64
   S-Adenosyl-L-methionine + 2-Octaprenyl-3-methyl-5-hydroxy-6-methoxy-1,4-benzoquinone → S-Adenosyl-homocysteine + Ubiquinone-8  (cytosol_0)
   Genes: unknown gene

4. Chorismate hydroxymutase (rxn01258_c0), EC 5.4.4.2, 5.4.99.6
   Isochorismate → Chorismate  (cytosol_0)
   Genes: unknown gene

5. chorismate pyruvate-lyase (4-hydroxybenzoate-forming) (rxn00966_c0), EC 4.1.3.40
   Chorismate → Pyruvate + 4-Hydroxybenzoate  (cytosol_0)
   Genes: unknown gene

6. Hydroxybenzoate octaprenyltransferase (rxn03893_c0), EC 2.5.1.-, 2.5.1.39
   4-Hydroxybenzoate + Farnesylfarnesylgeraniol → PPi + 3-Octaprenyl-4-hydroxybenzoate  (cytosol_0)
   Genes: unknown gene

7. Octaprenyl-hydroxybenzoate decarboxylase (rxn03393_c0), EC 4.1.1.-
   H+ + 3-Octaprenyl-4-hydroxybenzoate → CO2 + 2-Octaprenylphenol  (cytosol_0)
   Genes: unknown gene

8. 2-octaprenyl-6-hydroxyphenol methylase (rxn03395_c0), EC 2.1.1.222
   S-Adenosyl-L-methionine + 2-Octaprenyl-6-hydroxyphenol → S-Adenosyl-homocysteine + H+ + 2-Octaprenyl-6-methoxyphenol  (cytosol_0)
   Genes: unknown gene

9. O-Succinylbenzoate:CoA ligase (AMP-forming) (rxn02831_c0), EC 6.2.1.26
   PPi + AMP + Succinylbenzoyl-CoA → ATP + CoA + H+ + Succinylbenzoate  (cytosol_0)
   Genes: unknown gene

10. O-succinylbenzoate-CoA synthase (rxn02832_c0), EC 4.2.1.113
   H2O + Succinylbenzoate → SHCHC  (cytosol_0)
   Genes: unknown gene